AGORA 1.03 Eubacterium rectale ATCC 33656: Lysine metabolism
Organism: Eubacterium rectale ATCC 33656
8 reactions and 9 genes.

- LL-2,6-Diaminoheptanedioate + 2-Oxoglutarate <-> L-glutamate(1-) + H2O + H+ + 2,3,4,5-Tetrahydrodipicolinate in the cytosol. L,L-diaminopimelate aminotransferase, encoded by 657318.4.peg.2438.
- 2-Oxoglutarate + N-Succinyl-LL-2,6-diaminoheptanedioate <-> L-glutamate(1-) + N-Succinyl-2-L-amino-6-oxoheptanedioate in the cytosol. succinyldiaminopimelate transaminase (EC 2.6.1.17), encoded by 657318.4.peg.971.
- LL-2,6-Diaminoheptanedioate <-> meso-2,6-Diaminoheptanedioate in the cytosol. diaminopimelate epimerase (EC 5.1.1.7), encoded by 657318.4.peg.727.
- meso-2,6-Diaminoheptanedioate + H+ -> CO2 + L-lysinium(1+) in the cytosol. diaminopimelate decarboxylase (EC 4.1.1.20), encoded by 657318.4.peg.746.
- H+ + L-lysinium(1+) -> 1,5-Diaminopentane + CO2 in the cytosol. lysine decarboxylase (EC 4.1.1.18), encoded by 515619.16.peg.2987 or 515619.16.peg.3045.
- L-Aspartate 4-semialdehyde + pyruvate -> 2,3-Dihydrodipicolinate + 2 H2O + H+ in the cytosol. dihydrodipicolinate synthase, encoded by 657318.4.peg.2451 or 657318.4.peg.725.
- 2,3-Dihydrodipicolinate + H+ + NADPH -> NADP+ + 2,3,4,5-Tetrahydrodipicolinate in the cytosol. dihydrodipicolinate reductase (NADPH) (EC 1.3.1.26), encoded by 657318.4.peg.2452.
- L-2-Amino-6-oxopimelate -> H2O + H+ + 2,3,4,5-Tetrahydrodipicolinate in the cytosol. L-2-Amino-6-oxopimelate conversion to 2,3,4,5-Tetrahydrodipicolinate (spontaneous), no gene assigned.